One subsystem of KBase model GCF_000055785.1, a genome-scale metabolic model of Chromohalobacter israelensis DSM 3043: 18 reactions and 12 genes.
The model file names no subsystems; reactions are grouped by the subsystem or pathway that their identifiers have in BiGG, VMH, KEGG or MetaCyc, so a group may be only a fragment of its pathway.

1. phosphoenolpyruvate:D-arabinose-5-phosphate C-(1-carboxyvinyl)transferase (phosphate-hydrolysing, 2-carboxy-2-oxoethyl-forming), EC 2.5.1.55, 4.1.2.16
   H2O + Phosphoenolpyruvate + D-Arabinose5-phosphate -> Phosphate + 3-Deoxy-D-manno-octulosonate8-phosphate  (cytosol)
   Genes: kdsA

2. 3-Deoxy-D-manno-octulosonate-8-phosphate 8-phosphohydrolase, EC 3.1.3.45
   H2O + 3-Deoxy-D-manno-octulosonate8-phosphate -> Phosphate + KDO  (cytosol)
   Genes: CSAL_RS11315

3. CTP:3-deoxy-D-manno-octulosonate cytidylyltransferase, EC 2.7.7.38
   CTP + KDO -> PPi + H+ + CMP-KDO  (cytosol)
   Genes: kdsB

4. CMP-3-deoxy-D-manno-oct-2-ulosonate:(KDO)-lipid IVA 3-deoxy-D-manno-oct-2-ulosonate transferase, EC 2.4.99.13
   CMP-KDO + KDO-lipid IV(A) -> CMP + H+ + kdo2-lipid iva  (cytosol)

5. Endotoxin Synthesis (lauroyl transferase), EC 2.3.1.-, 2.3.1.241
   kdo2-lipid iva + Dodecanoyl-ACP -> Lauroyl-KDO2-lipid IV(A) + ACP  (cytosol)
   Genes: lpxL

6. Endotoxin Synthesis (myristoyl transferase), EC 2.3.1.-
   Lauroyl-KDO2-lipid IV(A) + Myristoyl-ACP -> kdo2-lipid a + ACP  (cytosol)

7. CMP-3-deoxy-D-manno-oct-2-ulosonate:lipid IVA 3-deoxy-D-manno-oct-2-ulosonate transferase, EC 2.4.99.12
   CMP-KDO + Lipid IV(A) -> CMP + H+ + KDO-lipid IV(A)  (cytosol)

8. (R)-3-Hydroxytetradecanoly-[acyl-carrier-protein]:UDP-N-acetyl-glucosamine 3-O-(3-hydroxytetradecanoyl)transferase, EC 2.3.1.129
   UDP-N-acetylglucosamine + H+ + HMA -> UDP-3-O-(beta-hydroxymyristoyl)-N-acetylglucosamine + ACP  (cytosol)
   Genes: lpxA

9. UDP-3-O-[(3R)-3-hydroxymyristoyl]-N-acetylglucosamine amidohydrolase, EC 3.5.1.108
   H2O + UDP-3-O-(beta-hydroxymyristoyl)-N-acetylglucosamine <-> Acetate + UDP-3-O-(beta-hydroxymyristoyl)-D-glucosamine  (cytosol)
   Genes: lpxC

10. (3R)-3-hydroxymyristoyl-[acyl-carrier protein]:UDP-3-O-[(3R)-3-hydroxymyristoyl]-alpha-D-glucosamine N-acetyltransferase, EC 2.3.1.191
   UDP-3-O-(beta-hydroxymyristoyl)-D-glucosamine + HMA -> UDP-2,3-bis(3-hydroxytetradecanoyl)glucosamine + ACP  (cytosol)
   Genes: lpxD

11. UDP-2,3-bis(3-hydroxytetradecanoyl)glucosamine:2,3-bis-(3-hydroxytetradecanoyl)-alpha-D-glucosaminyl-1-phosphate 2,3-bis(3-hydroxytetradecanoyl)-glucosaminyltransferase, EC 2.4.1.182
   UDP-2,3-bis(3-hydroxytetradecanoyl)glucosamine + Lipid X <-> UDP + Lipid A disaccharide  (cytosol)
   Genes: lpxB

12. ATP:2,3,2',3'-tetrakis(3-hydroxytetradecanoyl)-D-glucosaminyl-beta-D-1,6-glucosaminyl-alpha-phosphate 4-O'-phosphotransferase, EC 2.7.1.130
   ATP + Lipid A disaccharide <-> ADP + H+ + Lipid IV(A)  (cytosol)
   Genes: lpxK

13. UDP-2,3-bis[(3R)-3-hydroxymyristoyl]-alpha-D-glucosamine 2,3-bis[(3R)-3-hydroxymyristoyl]-beta-D-glucosaminyl 1-phosphate phosphohydrolase, EC 3.6.1.54
   H2O + UDP-2,3-bis(3-hydroxytetradecanoyl)glucosamine -> 2 H+ + UMP + Lipid X  (cytosol)
   Genes: CSAL_RS10450

14. D-glycero-beta-D-manno-heptose-7-phosphate aldose-ketose-isomerase, EC 5.3.1.28
   Sedoheptulose7-phosphate -> D-Glycero-D-manno-heptose7-phosphate  (cytosol)

15. ATP:D-glycero-beta-D-manno-heptose 7-phosphate 1-phosphotransferase, EC 2.7.1.167
   ATP + D-Glycero-D-manno-heptose7-phosphate -> ADP + H+ + D-Glycero-D-manno-heptose1-7-bisphosphate  (cytosol)

16. D-glycero-beta-D-manno-heptose 1,7-bisphosphate 7-phosphohydrolase, EC 3.1.3.82
   H2O + D-Glycero-D-manno-heptose1-7-bisphosphate -> Phosphate + D-Glycero-D-manno-heptose1-phosphate  (cytosol)
   Genes: gmhB

17. ATP:D-glycero-beta-D-manno-heptose 1-phosphate adenylyltransferase, EC 2.7.7.70
   ATP + D-Glycero-D-manno-heptose1-phosphate -> PPi + ADP-D-glycero-D-manno-heptose  (cytosol)

18. ADP-D-glycero-D-manno-heptose 6-epimerase, EC 5.1.3.20
   ADP-D-glycero-D-manno-heptose <-> ADP-L-glycero-D-manno-heptose  (cytosol)
   Genes: rfaD

Subsystem: Lipopolysaccharide biosynthesis